Threonine and Lysine Metabolism in an organism or community that the file does not name
Subsystem of ECslm656_new (zhangrizhao/-17849921-), a genome-scale metabolic model of an organism or community that the file does not name. It holds 8 reactions.
The model file names no subsystems; reactions are grouped by the subsystem or pathway that their identifiers have in BiGG, VMH, KEGG or MetaCyc, so a group may be only a fragment of its pathway.

1. L-2-amino-3-oxobutanoate decarboxylation (spontaneous), EC 1.1.1.381
   L-Threonine [cytosol] => Aminoacetone [cytosol] + CO2 [extracellular space]

2. Dihydrodipicolinate synthase
   L-Threonine + D-Glycerate 2-phosphate => 2,3,4,5-Tetrahydrodipicolinate  (cytosol)

3. Tetrahydrodipicolinate succinylase, EC 2.3.1.117
   (S)-Methylmalonyl-CoA + 2,3,4,5-Tetrahydrodipicolinate => NAD+ + N-Succinyl-2-L-amino-6-oxoheptanedioate  (cytosol)

4. Succinyldiaminopimelate transaminase, EC 2.6.1.17
   2-Oxoglutarate [extracellular space] + N-Succinyl-LL-2,6-diaminoheptanedioate [cytosol] <=> L-Valine [periplasm] + N-Succinyl-2-L-amino-6-oxoheptanedioate [cytosol]

5. Succinyl-diaminopimelate desuccinylase, EC 3.5.1.18
   N-Succinyl-LL-2,6-diaminoheptanedioate [cytosol] => LL-2,6-Diaminoheptanedioate [cytosol] + Fumarate [periplasm]

6. Diaminopimelate decarboxylase, EC 4.1.1.20
   LL-2,6-Diaminoheptanedioate [cytosol] => CO2 [extracellular space] + L-Lysine [extracellular space]

7. Lysine decarboxylase, EC 4.1.1.18
   L-Lysine [extracellular space] => 1,5-Diaminopentane [periplasm] + CO2 [extracellular space]

8. L-allo-Threonine Aldolase
   L-Threonine [cytosol] => Acetyl phosphate [cytosol] + Glycine [extracellular space]